One subsystem of Path2Models BMID000000142450, a genome-scale metabolic model of Lactococcus garvieae (strain Lg2): 17 reactions and 14 genes.
The model assigns no subsystems; reactions are grouped by the KEGG pathway of their KEGG reaction, so a group may be only a fragment of its pathway. Arrows are two-way because the pipeline did not curate directions.

- H(+) + UDP-N-acetylmuramoyl-L-alanyl-D-glutamyl-6-carboxy-L-lysyl-D-alanyl-D-alanine + ADP + phosphate ⇌ UDP-N-acetylmuramoyl-L-alanyl-D-gamma-glutamyl-meso-2,6-diaminoheptanedioate(4-) + ATP + D-alanyl-D-alanine in the intracellular. UDP-N-acetylmuramoyl-L-alanyl-D-glutamyl-meso-2,6-diaminoheptanedioate:D-alanyl-D-alanine ligase(ADP-forming) (EC 6.3.2.10, 6.3.2.15), encoded by LCGL_0215.
- H(+) + D-alanyl-D-alanine + ADP + phosphate ⇌ 2 D-alanine zwitterion + ATP in the intracellular. D-alanine:D-alanine ligase (ADP-forming) (EC 6.3.2.4), encoded by LCGL_0213.
- H(+) + ADP + UDP-N-acetyl-alpha-D-muramoyl-L-alanyl-gamma-D-glutamyl-L-lysyl-D-alanyl-D-alanine + phosphate ⇌ ATP + D-alanyl-D-alanine + UDP-N-acetylmuramoyl-L-alanyl-D-gamma-glutamyl-L-lysine(3-) in the intracellular. UDP-N-acetylmuramoyl-L-alanyl-D-glutamyl-L-lysine:alanyl-D-alanine ligase (ADP-forming) (EC 6.3.2.10), encoded by LCGL_0215.
- H(+) + ADP + UDP-N-acetylmuramoyl-L-alanyl-D-gamma-glutamyl-L-lysine(3-) + phosphate ⇌ ATP + L-lysinium(1+) + UDP-N-acetylmuramoyl-L-alanyl-D-glutamate(4-) in the intracellular. UDP-N-acetylmuramoyl-L-alanyl-D-glutamate:L-lysine gamma-ligase (ADP-forming) (EC 6.3.2.7), encoded by LCGL_0383.
- H(+) + UDP-N-acetylmuramoyl-L-alanyl-D-gamma-glutamyl-meso-2,6-diaminoheptanedioate(4-) + ADP + phosphate ⇌ ATP + meso-2,6-diaminopimelic acid dizwitterion + UDP-N-acetylmuramoyl-L-alanyl-D-glutamate(4-) in the intracellular. UDP-N-acetylmuramoyl-L-alanyl-D-glutamate:(L)-meso-2,6-diaminoheptanedioate gamma-ligase (ADP-forming) (EC 6.3.2.13), encoded by LCGL_0839.
- H(+) + ADP + phosphate + UDP-N-acetylmuramoyl-L-alanyl-D-glutamate(4-) ⇌ UDP-N-acetylmuramoyl-L-alaninate(3-) + ATP + D-glutamate in the intracellular. UDP-N-acetylmuramoyl-L-alanine:D-glutamate ligase(ADP-forming) (EC 6.3.2.9), encoded by LCGL_0451.
- H(+) + UDP-N-acetylmuramoyl-L-alaninate(3-) + ADP + phosphate ⇌ ATP + L-alanine zwitterion + UDP-N-acetyl-alpha-D-muramate in the intracellular. UDP-N-acetylmuramate:L-alanine ligase (ADP-forming) (EC 6.3.2.8), encoded by LCGL_1763.
- H(+) + NADH(2-) + UDP-N-acetyl-3-O-(1-carboxylatovinyl)-alpha-D-glucosamine ⇌ UDP-N-acetyl-alpha-D-muramate + NAD(+) in the intracellular. UDP-N-acetylmuramate:NADP+ oxidoreductase (EC 1.1.1.158), encoded by LCGL_0867.
- H(+) + UDP-N-acetyl-3-O-(1-carboxylatovinyl)-alpha-D-glucosamine + NADPH ⇌ NADP(+) + UDP-N-acetyl-alpha-D-muramate in the intracellular. UDP-N-acetylmuramate:NADP+ oxidoreductase (EC 1.1.1.158), encoded by LCGL_0867.
- H2O + Undecaprenyl diphosphate ⇌ H(+) + ditrans,octacis-undecaprenyl phosphate + phosphate in the intracellular. undecaprenyl-diphosphate phosphohydrolase (EC 3.6.1.27), encoded by LCGL_1051.
- undecaprenyldiphosphonato-N-acetylmuramoyl-L-alanyl-D-gamma-glutamyl-L-lysyl-D-alanyl-D-alanine + UMP(2-) ⇌ UDP-N-acetyl-alpha-D-muramoyl-L-alanyl-gamma-D-glutamyl-L-lysyl-D-alanyl-D-alanine + ditrans,octacis-undecaprenyl phosphate in the intracellular. UDPMurAc(oyl-L-Ala-D-gamma-Glu-L-Lys-D-Ala-D-Ala):undecaprenyl-phosphate phospho-N-acetylmuramoyl-pentapeptide-transferase (EC 2.7.8.13), encoded by LCGL_0612.
- UDP-N-acetylmuramoyl-L-alanyl-D-glutamyl-6-carboxy-L-lysyl-D-alanyl-D-alanine + ditrans,octacis-undecaprenyl phosphate ⇌ N-acetylmuramoyl-L-alanyl-D-glutamyl-meso-2,6-diaminopimelyl-D-alanyl-D-alanine-diphosphoundecaprenol + UMP(2-) in the intracellular. UDP-N-acetylmuramoyl-L-alanyl-gamma-D-glutamyl-meso-2,6-diaminopimeloyl-D-alanyl-D-alanine:undecaprenyl-phosphate phospho-N-acetylmuramoyl-pentapeptide-transferase (EC 2.7.8.13), encoded by LCGL_0612.
- H(+) + N-acetylmuramoyl-L-alanyl-D-glutamyl-meso-2,6-diaminopimelyl-D-alanyl-D-alanine-diphosphoundecaprenyl-N-acetylglucosamine + UDP ⇌ N-acetylmuramoyl-L-alanyl-D-glutamyl-meso-2,6-diaminopimelyl-D-alanyl-D-alanine-diphosphoundecaprenol + UDP-N-acetyl-alpha-D-glucosamine(2-) in the intracellular. UDP-N-acetyl-D-glucosamine:undecaprenyl-diphospho-N-acetylmuramoyl-L-alanyl-gamma-D-glutamyl-meso-2,6-diaminopimeloyl-D-alanyl-D-alanine 4-beta-N-acetylglucosaminlytransferase (EC 2.4.1.227), encoded by LCGL_0452.
- UDP-N-acetyl-alpha-D-glucosamine(2-) + phosphoenolpyruvate ⇌ UDP-N-acetyl-3-O-(1-carboxylatovinyl)-alpha-D-glucosamine + phosphate in the intracellular. Phosphoenolpyruvate:UDP-N-acetyl-D-glucosamine 1-carboxyvinyl-transferase (EC 2.5.1.7), encoded by LCGL_0338 or LCGL_1774.
- H(+) + undecaprenyldiphosphonato-N-acetyl-(N-acetylglucosaminyl)muramoyl-L-alanyl-gamma-D-glutamyl-L-lysyl-D-alanyl-D-alanine + UDP ⇌ undecaprenyldiphosphonato-N-acetylmuramoyl-L-alanyl-D-gamma-glutamyl-L-lysyl-D-alanyl-D-alanine + UDP-N-acetyl-alpha-D-glucosamine(2-) in the intracellular. UDP-N-acetyl-D-glucosamine:N-acetyl-alpha-D-muramyl(oyl-L-Ala-gamma-D-Glu-L-Lys-D-Ala-D-Ala)-diphosphoundecaprenol 4-beta-N-acetylglucosaminlytransferase (EC 2.4.1.227), encoded by LCGL_0452.
- Undecaprenyl-diphospho-N-acetylmuramoyl-(N-acetylglucosamine)-L-alanyl-gamma-D-glutamyl-L-lysyl-(L-alanyl-L-alanyl)-D-alanyl-D-alanine + tRNA(Ala) ⇌ Undecaprenyl-diphospho-N-acetylmuramoyl-(N-acetylglucosamine)-L-alanyl-gamma-D-glutamyl-L-lysyl-(L-alanyl)-D-alanyl-D-alanine + Ala-tRNA(Ala) in the intracellular. L-alanyl-tRNA:undecaprenyl-diphospho-N-acetylmuramoyl-(N-acetylglucosamine)-L-alanyl-gamma-D-glutamyl-L-lysyl-(L-alanyl)-D-alanyl-D-alanine alanyltransferase (EC 2.3.2.-), encoded by LCGL_0601.
- undecaprenyldiphosphonato-N-acetyl-(N-acetylglucosaminyl)muramoyl-L-alanyl-gamma-D-glutamyl-L-lysyl-D-alanyl-D-alanine + Ala-tRNA(Ala) ⇌ Undecaprenyl-diphospho-N-acetylmuramoyl-(N-acetylglucosamine)-L-alanyl-gamma-D-glutamyl-L-lysyl-(L-alanyl)-D-alanyl-D-alanine + tRNA(Ala) in the intracellular. L-alanyl-tRNA:undecaprenyl-diphospho-N-acetylmuramoyl-(N-acetylglucosamine)-L-alanyl-gamma-D-glutamyl-L-lysyl-D-alanyl-D-alanine N6-alanyltransferase (EC 2.3.2.10), encoded by LCGL_0608.

Genes: LCGL_0215, LCGL_0839, LCGL_1763, LCGL_0451, LCGL_0213, LCGL_0338, LCGL_1774, LCGL_0867, LCGL_1051, LCGL_0452, LCGL_0612, LCGL_0383, LCGL_0601, LCGL_0608

Subsystem: Peptidoglycan biosynthesis